anandamide biosynthesis I in an organism or community that the file does not name
Subsystem of VYCS01-draft (chinnyy/Gapseq_sponge_MAGs), a genome-scale metabolic model of an organism or community that the file does not name. It holds 5 reactions and 1 gene.

- H2O + Glycerophosphocholine → H+ + Glycerol-3-phosphate + Choline in the cytosol. sn-Glycero-3-phosphocholine glycerophosphohydrolase (EC 3.1.4.46), encoded by contig_1_855273_855911.
- H2O + sn-glycero-3-Phospho-1-inositol → H+ + Glycerol-3-phosphate + L-Inositol in the cytosol. 1-(sn-glycero-3-phospho)-1D-myo-inositol glycerophosphohydrolase (EC 3.1.4.46), encoded by contig_1_855273_855911.
- H2O + Glycerophosphoethanolamine → H+ + Glycerol-3-phosphate + Aminoethanol in the cytosol. sn-Glycero-3-phosphoethanolamine glycerophosphohydrolase (EC 3.1.4.46), encoded by contig_1_855273_855911.
- H2O + Glycerophosphoserine → H+ + L-Serine + Glycerol-3-phosphate in the cytosol. Glycerophosphodiester phosphodiesterase (Glycerophosphoserine) (EC 3.1.4.46), encoded by contig_1_855273_855911.
- H2O + Glycerophosphoglycerol → H+ + Glycerol-3-phosphate + Glycerol in the cytosol. Glycerophosphodiester phosphodiesterase (Glycerophosphoglycerol) (EC 3.1.4.46), encoded by contig_1_855273_855911.